ModelinRefCondition_C04051 (SystemsBioinformatics/cbmpy): Cofactor and Prosthetic Group Biosynthesis
Organism: an organism or community that the file does not name
67 reactions.
The model file names no subsystems; reactions are grouped by the subsystem or pathway that their identifiers have in BiGG, VMH, KEGG or MetaCyc, so a group may be only a fragment of its pathway.

1. thiamine kinase (TMK), EC 2.7.1.89
   ATP + Thiamin -> ADP + H+ + Thiamin monophosphate  (cytosol)

2. 4-amino-4-deoxychorismate synthase (ADCS), EC 2.6.1.85
   L-Glutamine + chorismate -> L-Glutamate + 4-amino-4-deoxychorismate  (cytosol)

3. 4-aminobenzoate synthase (ADCL), EC 4.1.3.38
   4-amino-4-deoxychorismate -> H+ + Pyruvate + 4-Aminobenzoate  (cytosol)

4. 1-deoxy-D-xylulose 5-phosphate synthase (DXPS), EC 2.2.1.7
   H+ + Pyruvate + Glyceraldehyde 3-phosphate -> CO2 + 1-deoxy-D-xylulose 5-phosphate  (cytosol)

5. thiazole phosphate synthesis (THZPSN)
   ATP + L-Cysteine + 1-deoxy-D-xylulose 5-phosphate + L-Tyrosine -> H+ + CO2 + H2O + Diphosphate + AMP + L-Alanine + 4-Hydroxy-benzyl alcohol + 4-Methyl-5-(2-phosphoethyl)-thiazole  (cytosol)

6. thiamine-phosphate diphosphorylase (TMPPP), EC 2.5.1.3
   H+ + 4-Methyl-5-(2-phosphoethyl)-thiazole + 2-Methyl-4-amino-5-hydroxymethylpyrimidine diphosphate -> Diphosphate + Thiamin monophosphate  (cytosol)

7. 8-amino-7-oxononanoate synthase (AOXSr), EC 2.3.1.47
   H+ + L-Alanine + Pimeloyl-CoA <-> CO2 + Coenzyme A + 8-Amino-7-oxononanoate  (cytosol)

8. Pyridoxine 5'-phosphate synthase (PDX5PS)
   Nicotinamide adenine dinucleotide + 1-deoxy-D-xylulose 5-phosphate + O-Phospho-4-hydroxy-L-threonine -> H+ + Nicotinamide adenine dinucleotide - reduced + CO2 + 2 H2O + Phosphate + Pyridoxine 5'-phosphate  (cytosol)

9. 1-deoxy-D-xylulose reductoisomerase (DXPRIi), EC 1.1.1.267
   H+ + Nicotinamide adenine dinucleotide phosphate - reduced + 1-deoxy-D-xylulose 5-phosphate -> Nicotinamide adenine dinucleotide phosphate + 2-C-methyl-D-erythritol 4-phosphate  (cytosol)

10. 2-C-methyl-D-erythritol 4-phosphate cytidylyltransferase (MEPCT), EC 2.7.7.60
   H+ + CTP + 2-C-methyl-D-erythritol 4-phosphate -> Diphosphate + 4-(cytidine 5'-diphospho)-2-C-methyl-D-erythritol  (cytosol)

11. 4-(cytidine 5'-diphospho)-2-C-methyl-D-erythritol kinase (CDPMEK), EC 2.7.1.148
   ATP + 4-(cytidine 5'-diphospho)-2-C-methyl-D-erythritol -> ADP + H+ + 2-phospho-4-(cytidine 5'-diphospho)-2-C-methyl-D-erythritol  (cytosol)

12. 2-C-methyl-D-erythritol 2,4-cyclodiphosphate synthase (MECDPS), EC 4.6.1.12
   2-phospho-4-(cytidine 5'-diphospho)-2-C-methyl-D-erythritol -> CMP + 2-C-methyl-D-erythritol 2,4-cyclodiphosphate  (cytosol)

13. Glutamyl-tRNA synthetase (GLUTRS), EC 6.1.1, 6.1.1.17, 6.1.1.24
   ATP + L-Glutamate + tRNA (Glu) -> Diphosphate + AMP + L-Glutamyl-tRNA(Glu)  (cytosol)

14. glutamyl-tRNA reductase (GLUTRR), EC 1.2.1.70
   H+ + Nicotinamide adenine dinucleotide phosphate - reduced + L-Glutamyl-tRNA(Glu) -> Nicotinamide adenine dinucleotide phosphate + L-Glutamate 1-semialdehyde + tRNA (Glu)  (cytosol)

15. gamma-glutamylcysteine synthetase (GLUCYS), EC 6.3.2.2
   ATP + L-Glutamate + L-Cysteine -> ADP + H+ + Phosphate + gamma-L-Glutamyl-L-cysteine  (cytosol)

16. glutathione synthetase (GTHS), EC 6.3.2.3
   ATP + Glycine + gamma-L-Glutamyl-L-cysteine -> ADP + H+ + Phosphate + Reduced glutathione  (cytosol)

17. dihydrofolate synthase (DHFS), EC 6.3.2.12, 6.3.2.17
   ATP + L-Glutamate + Dihydropteroate -> ADP + H+ + Phosphate + 7,8-Dihydrofolate  (cytosol)

18. dihydrofolate reductase (DHFR), EC 1.5.1.3
   H+ + Nicotinamide adenine dinucleotide phosphate - reduced + 7,8-Dihydrofolate <-> Nicotinamide adenine dinucleotide phosphate + 5,6,7,8-Tetrahydrofolate  (cytosol)

19. aspartate 1-decarboxylase (ASP1DC), EC 4.1.1.11, 4.1.1.15
   H+ + L-Aspartate -> CO2 + beta-Alanine  (cytosol)

20. pantothenate synthase (PANTS), EC 6.3.2.1
   ATP + beta-Alanine + (R)-Pantoate -> H+ + Diphosphate + AMP + (R)-Pantothenate  (cytosol)

21. pantothenate kinase (PNTK), EC 2.7.1.33
   ATP + (R)-Pantothenate -> ADP + H+ + D-4'-Phosphopantothenate  (cytosol)

22. dephospho-CoA kinase (DPCOAK), EC 2.7.1.24
   ATP + Dephospho-CoA -> ADP + H+ + Coenzyme A  (cytosol)

23. isochorismate synthase (ICHORS), EC 5.4.4.2
   chorismate <-> Isochorismate  (cytosol)

24. 2-succinyl-6-hydroxy-2,4-cyclohexadiene 1-carboxylate synthase (SHCHCS2)
   Isochorismate + Succinate semialdehyde-thiamin diphosphate anion -> Pyruvate + Thiamine diphosphate + 2-Succinyl-6-hydroxy-2,4-cyclohexadiene-1-carboxylate  (cytosol)

25. O-succinylbenzoate-CoA synthase (SUCBZS), EC 4.2.1.113
   2-Succinyl-6-hydroxy-2,4-cyclohexadiene-1-carboxylate -> H2O + o-Succinylbenzoate  (cytosol)

26. o-succinylbenzoate-CoA ligase (SUCBZL), EC 6.2.1.26
   ATP + Coenzyme A + o-Succinylbenzoate -> Diphosphate + AMP + O-Succinylbenzoyl-CoA  (cytosol)

27. naphthoate synthase (NPHS), EC 4.1.3.36
   O-Succinylbenzoyl-CoA -> Coenzyme A + 1,4-Dihydroxy-2-naphthoate  (cytosol)

28. 2-oxoglutarate decarboxylase (OXGDC2), EC 4.1.1.71
   H+ + 2-Oxoglutarate + Thiamine diphosphate -> CO2 + Succinate semialdehyde-thiamin diphosphate anion  (cytosol)

29. nicotinamide-nucleotide adenylyltransferase (NMNAT), EC 2.7.7.1, 2.7.7.18
   ATP + H+ + NMN -> Nicotinamide adenine dinucleotide + Diphosphate  (cytosol)

30. Biotin synthase (BTS4), EC 2.8.1.6
   S-Adenosyl-L-methionine + Dethiobiotin + Sulfur -> H+ + Biotin + 5'-Deoxyadenosine + L-Methionine  (cytosol)

31. isopentenyl-diphosphate D-isomerase (IPDDI), EC 5.3.3.2
   Isopentenyl diphosphate <-> Dimethylallyl diphosphate  (cytosol)

32. dimethylallyltranstransferase (DMATT), EC 2.5.1.1
   Dimethylallyl diphosphate + Isopentenyl diphosphate -> Diphosphate + Geranyl diphosphate  (cytosol)

33. geranyltranstransferase (GRTT), EC 2.5.1.10
   Isopentenyl diphosphate + Geranyl diphosphate -> Diphosphate + Farnesyl diphosphate  (cytosol)

34. Heme O synthase (HEMEOS), EC 2.5.1.-
   H2O + Protoheme + Farnesyl diphosphate -> Diphosphate + Heme O  (cytosol)

35. Heme A synthase (HEMEAS), EC 1.3
   H2O + Heme O -> 4 H+ + Heme A  (cytosol)

36. Adenosyl cobinamide phosphate guanyltransferase (ACBIPGT), EC 2.7.7.62
   H+ + Adenosyl cobinamide phosphate + GTP -> Adenosine-GDP-cobinamide + Diphosphate  (cytosol)

37. Adenosylcobalamin 5'-phosphate synthase (ADOCBLS), EC 2.7.8.26
   Adenosine-GDP-cobinamide + N1-(alpha-D-ribosyl)-5,6-dimethylbenzimidazole -> H+ + Adenosylcobalamin + GMP  (cytosol)

38. NAD nucleosidase (NADN), EC 3.2.2.5, 3.2.2.6, 3.5.1.-
   Nicotinamide adenine dinucleotide + H2O -> H+ + ADPribose + Nicotinamide  (cytosol)

39. L-aspartate oxidase (ASPO6), EC 1.4.3.16
   O2 + L-Aspartate -> H+ + Hydrogen peroxide + Iminoaspartate  (cytosol)

40. quinolinate synthase (QULNS), EC 2.5.1.72
   Iminoaspartate + Dihydroxyacetone phosphate -> 2 H2O + Phosphate + Quinolinate  (cytosol)

41. nicotinate-nucleotide diphosphorylase (carboxylating) (NNDPR), EC 2.4.2.19
   2 H+ + 5-Phospho-alpha-D-ribose 1-diphosphate + Quinolinate -> CO2 + Diphosphate + Nicotinate D-ribonucleotide  (cytosol)

42. 5-amino-6-(5-phosphoribosylamino)uracil reductase (APRAUR), EC 1.1.1.193
   H+ + Nicotinamide adenine dinucleotide phosphate - reduced + 5-Amino-6-(5'-phosphoribosylamino)uracil -> Nicotinamide adenine dinucleotide phosphate + 5-Amino-6-(5'-phosphoribitylamino)uracil  (cytosol)

43. pyrimidine phosphatase (PMDPHT), EC 3.1.3.-, 3.1.3.104
   H2O + 5-Amino-6-(5'-phosphoribitylamino)uracil -> Phosphate + 4-(1-D-Ribitylamino)-5-aminouracil  (cytosol)

44. riboflavin synthase (RBFSa), EC 2.5.1.78, 2.5.1.9
   3,4-dihydroxy-2-butanone 4-phosphate + 4-(1-D-Ribitylamino)-5-aminouracil -> 2 H2O + Phosphate + 6,7-Dimethyl-8-(1-D-ribityl)lumazine  (cytosol)

45. riboflavin synthase(b) (RBFSb), EC 2.5.1.9
   2 6,7-Dimethyl-8-(1-D-ribityl)lumazine -> Riboflavin + 4-(1-D-Ribitylamino)-5-aminouracil  (cytosol)

46. riboflavin kinase (RBFK), EC 2.7.1.26
   ATP + Riboflavin -> ADP + H+ + FMN  (cytosol)

47. FMN adenylyltransferase (FMNAT), EC 2.7.7.2
   ATP + H+ + FMN -> Diphosphate + Flavin adenine dinucleotide oxidized  (cytosol)

48. 3,4-Dihydroxy-2-butanone-4-phosphate synthase (DB4PS), EC 4.1.99.12
   D-Ribulose 5-phosphate -> H+ + 3,4-dihydroxy-2-butanone 4-phosphate + Formate  (cytosol)

49. phosphopantothenoylcysteine decarboxylase (PPCDC), EC 4.1.1.36
   H+ + N-((R)-4-Phosphopantothenoyl)-L-cysteine -> CO2 + Pantetheine 4'-phosphate  (cytosol)

50. 3-methyl-2-oxobutanoate hydroxymethyltransferase (MOHMT), EC 2.1.2.11
   H2O + 3-Methyl-2-oxobutanoate + 5,10-Methylenetetrahydrofolate -> 5,6,7,8-Tetrahydrofolate + 2-Dehydropantoate  (cytosol)

51. 2-dehydropantoate 2-reductase (DPR), EC 1.1.1.169
   H+ + Nicotinamide adenine dinucleotide phosphate - reduced + 2-Dehydropantoate -> Nicotinamide adenine dinucleotide phosphate + (R)-Pantoate  (cytosol)

52. porphobilinogen synthase (PPBNGS), EC 4.2.1.24
   2 5-Amino-4-oxopentanoate -> H+ + 2 H2O + Porphobilinogen  (cytosol)

53. hydroxymethylbilane synthase (HMBS), EC 2.5.1.61, 4.3.1.8
   H2O + 4 Porphobilinogen -> 4 Ammonium + Hydroxymethylbilane  (cytosol)

54. uroporphyrinogen-III synthase (UPP3S), EC 4.2.1.75
   Hydroxymethylbilane -> H2O + Uroporphyrinogen III  (cytosol)

55. uroporphyrinogen methyltransferase (UPP3MT), EC 2.1.1.107
   2 S-Adenosyl-L-methionine + Uroporphyrinogen III -> H+ + 2 S-Adenosyl-L-homocysteine + dihydrosirohydrochlorin  (cytosol)

56. uroporphyrinogen decarboxylase (uroporphyrinogen III) (UPPDC1), EC 4.1.1.37
   4 H+ + Uroporphyrinogen III -> 4 CO2 + Coproporphyrinogen III  (cytosol)

57. coproporphyrinogen oxidase (O2 required) (CPPPGO), EC 1.3.3.3
   2 H+ + O2 + Coproporphyrinogen III -> 2 CO2 + 2 H2O + Protoporphyrinogen IX  (cytosol)

58. protoporphyrinogen oxidase (aerobic) (PPPGO), EC 1.3.3.4
   1.5 O2 + Protoporphyrinogen IX -> 3 H2O + Protoporphyrin  (cytosol)

59. Ferrochelatase (FCLT), EC 4.99.1.1
   Fe2+ + Protoporphyrin -> 2 H+ + Protoheme  (cytosol)

60. Oxygen Independent coproporphyrinogen-III oxidase (CPPPGO2), EC 1.3.98.3, 1.3.99.22
   2 S-Adenosyl-L-methionine + Coproporphyrinogen III -> 2 CO2 + 2 5'-Deoxyadenosine + 2 L-Methionine + Protoporphyrinogen IX  (cytosol)

61. pyridoxamine 5'-phosphate oxidase (PYAM5PO), EC 1.4.3.5
   O2 + H2O + Pyridoxamine 5'-phosphate -> Ammonium + Hydrogen peroxide + Pyridoxal 5'-phosphate  (cytosol)

62. Octaprenyl-hydroxybenzoate decarboxylase (OPHBDC), EC 4.1.1.98
   H+ + 3-Octaprenyl-4-hydroxybenzoate -> CO2 + 2-Octaprenylphenol  (cytosol)

63. NAD kinase (NADK), EC 2.7.1.23
   ATP + Nicotinamide adenine dinucleotide -> ADP + H+ + Nicotinamide adenine dinucleotide phosphate  (cytosol)

64. adenosylcobyric acid synthase (glutamine-hydrolysing) (ADCYRS), EC 6.3.5.10
   4 ATP + 4 H2O + Adenosyl cobyrinate diamide + 4 L-Glutamine -> 4 ADP + 4 H+ + 4 Phosphate + 4 L-Glutamate + Adenosyl cobyrinate hexaamide, Adenosylcobyric acid  (cytosol)

65. GTP cyclohydrolase I (GTPCI), EC 3.5.4.16
   H2O + GTP -> H+ + Formate + 2-Amino-4-hydroxy-6-(erythro-1,2,3-trihydroxypropyl)dihydropteridine triphosphate  (cytosol)

66. Dihydroneopterin triphosphate pyrophosphatase (DNTPPA), EC 3.6.1.67
   H2O + 2-Amino-4-hydroxy-6-(erythro-1,2,3-trihydroxypropyl)dihydropteridine triphosphate -> H+ + Diphosphate + Dihydroneopterin monophosphate  (cytosol)

67. Dihydroneopterin monophosphate dephosphorylase (DNMPPA), EC 3.6.1, 3.6.1.-
   H2O + Dihydroneopterin monophosphate -> Phosphate + Dihydroneopterin  (cytosol)